Pathway: Microbial metabolism in diverse environments - Cylindrospermum stagnale (part 2 of 2)
KEGG pathway csg01120
Organism: Cylindrospermum stagnale (Prokaryotes > Bacteria > Cyanobacteriota > Cylindrospermum)
Derived from the reference map by orthology, which does not show that the pathway is active here.

Further reactions:
Pyruvate <=> Acetyl-CoA. Pyruvate + CoA + NAD+ <=> Acetyl-CoA + CO2 + NADH + H+ (R00209, EC 1.2.1.104). Catalysed by pyruvate dehydrogenase E1 component subunit alpha: Cylst_0038; pyruvate dehydrogenase E1 component subunit beta: Cylst_4857; dihydrolipoyl dehydrogenase: Cylst_1946; pyruvate dehydrogenase E2 component (dihydrolipoyllysine-residue acetyltransferase): Cylst_4775.
Succinate semialdehyde <=> Succinate. Succinate semialdehyde + NAD+ + H2O <=> Succinate + NADH + H+ (R00713, EC 1.2.1.16). Catalysed by succinate-semialdehyde dehydrogenase / glutarate-semialdehyde dehydrogenase: Cylst_0283.
Succinate semialdehyde <=> Succinate. Succinate semialdehyde + NADP+ + H2O <=> Succinate + NADPH + H+ (R00714, EC 1.2.1.16, 1.2.1.79). Catalysed by succinate-semialdehyde dehydrogenase / glutarate-semialdehyde dehydrogenase: Cylst_0283.
(S)-3-Hydroxybutanoyl-CoA <=> Acetoacetyl-CoA. (S)-3-Hydroxybutanoyl-CoA + NADP+ <=> Acetoacetyl-CoA + NADPH + H+ (R01976, EC 1.1.1.157). Catalysed by 3-hydroxybutyryl-CoA dehydrogenase: Cylst_6467.
L-Glutamate <=> L-Glutamine. 2 L-Glutamate + 2 Oxidized ferredoxin <=> L-Glutamine + 2-Oxoglutarate + 2 Reduced ferredoxin + 2 H+ (R00021, EC 1.4.7.1). Catalysed by glutamate synthase (ferredoxin): Cylst_5006.
L-Glutamate <=> 2-Oxoglutarate. L-Glutamate + NAD+ + H2O <=> 2-Oxoglutarate + Ammonia + NADH + H+ (R00243, EC 1.4.1.3). Catalysed by glutamate dehydrogenase (NAD(P)+): Cylst_4567.
2-Oxoglutarate <=> Succinyl-CoA. 2-Oxoglutarate + CoA + NAD+ <=> Succinyl-CoA + CO2 + NADH + H+ (R08549, EC 1.2.1.105). Catalysed by dihydrolipoyl dehydrogenase: Cylst_1946.
L-Glutamate <=> L-Glutamyl-tRNA(Glu). tRNA(Glu) + L-Glutamate + ATP <=> L-Glutamyl-tRNA(Glu) + Diphosphate + AMP (R05578, EC 6.1.1.17). Catalysed by glutamyl-tRNA synthetase: Cylst_2195.
L-Glutamyl-tRNA(Glu) <=> (S)-4-Amino-5-oxopentanoate. L-Glutamyl-tRNA(Glu) + NADPH + H+ <=> (S)-4-Amino-5-oxopentanoate + tRNA(Glu) + NADP+ (R04109, EC 1.2.1.70). Catalysed by glutamyl-tRNA reductase: Cylst_4958.
(S)-4-Amino-5-oxopentanoate <=> 5-Aminolevulinate. 5-Aminolevulinate <=> (S)-4-Amino-5-oxopentanoate (R02272, EC 5.4.3.8). Catalysed by glutamate-1-semialdehyde 2,1-aminomutase: Cylst_1076.
5-Aminolevulinate <=> Porphobilinogen. 2 5-Aminolevulinate <=> Porphobilinogen + 2 H2O (R00036, EC 4.2.1.24). Catalysed by porphobilinogen synthase: Cylst_4850.
Porphobilinogen <=> Hydroxymethylbilane. 4 Porphobilinogen + H2O <=> Hydroxymethylbilane + 4 Ammonia (R00084, EC 2.5.1.61). Catalysed by hydroxymethylbilane synthase: Cylst_1483.
Hydroxymethylbilane <=> Uroporphyrinogen III. Hydroxymethylbilane <=> Uroporphyrinogen III + H2O (R03165, EC 4.2.1.75). Catalysed by uroporphyrinogen-III synthase: Cylst_2836.
Uroporphyrinogen III <=> Precorrin 2. 2 S-Adenosyl-L-methionine + Uroporphyrinogen III <=> 2 S-Adenosyl-L-homocysteine + Precorrin 2 (R03194, EC 2.1.1.107). Catalysed by uroporphyrin-III C-methyltransferase: Cylst_0735, Cylst_2835.
3-Phospho-D-glycerate <=> 3-Phosphonooxypyruvate. 3-Phospho-D-glycerate + NAD+ <=> 3-Phosphonooxypyruvate + NADH + H+ (R01513, EC 1.1.1.95). Catalysed by D-3-phosphoglycerate dehydrogenase / 2-oxoglutarate reductase: Cylst_2051.
D-Fructose 6-phosphate <=> D-Erythrose 4-phosphate. D-Fructose 6-phosphate + Orthophosphate <=> Acetyl phosphate + D-Erythrose 4-phosphate + H2O (R00761, EC 4.1.2.22). Catalysed by xylulose-5-phosphate/fructose-6-phosphate phosphoketolase: Cylst_3370.
D-Ribose 5-phosphate <=> 5-Phospho-alpha-D-ribose 1-diphosphate. ATP + D-Ribose 5-phosphate <=> AMP + 5-Phospho-alpha-D-ribose 1-diphosphate (R01049, EC 2.7.6.1). Catalysed by ribose-phosphate pyrophosphokinase: Cylst_5752.
L-Serine <=> O-Acetyl-L-serine. L-Serine + Acetyl-CoA <=> O-Acetyl-L-serine + CoA (R00586, EC 2.3.1.30). Catalysed by serine O-acetyltransferase: Cylst_2710, Cylst_4228, Cylst_5397.
Hydrogen sulfide + O-Acetyl-L-serine <=> Acetate + L-Cysteine. O-Acetyl-L-serine + Hydrogen sulfide <=> L-Cysteine + Acetate (R00897, EC 2.5.1.47). Catalysed by cysteine synthase: Cylst_0416, Cylst_2708, Cylst_3141, Cylst_5496.
L-Serine <=> 5,10-Methylenetetrahydromethanopterin. L-Serine + 5,6,7,8-Tetrahydromethanopterin <=> 5,10-Methylenetetrahydromethanopterin + Glycine + H2O (R09099, EC 2.1.2.1). Catalysed by glycine hydroxymethyltransferase: Cylst_3198.
2-Phospho-D-glycerate <=> 3-Phospho-D-glycerate (R01518, EC 5.4.2.12). Catalysed by 2,3-bisphosphoglycerate-independent phosphoglycerate mutase: Cylst_3012.
alpha-D-Glucose 6-phosphate <=> beta-D-Fructose 6-phosphate (R02740, EC 5.3.1.9). Catalysed by glucose-6-phosphate isomerase: Cylst_4952.
4-Hydroxybenzoate <=> Phenol. 4-Hydroxybenzoate <=> Phenol + CO2 (R01238, EC 4.1.1.61). Catalysed by flavin prenyltransferase: Cylst_3816.
S-(Hydroxymethyl)glutathione <=> S-Formylglutathione. S-(Hydroxymethyl)glutathione + NAD+ <=> S-Formylglutathione + NADH + H+ (R06983, EC 1.1.1.284). Catalysed by S-(hydroxymethyl)glutathione dehydrogenase / alcohol dehydrogenase: Cylst_3376.
S-Formylglutathione <=> Formate. S-Formylglutathione + H2O <=> Formate + Glutathione (R00527, EC 3.1.2.12). Catalysed by S-formylglutathione hydrolase: Cylst_3377.
D-Gluconic acid <=> 6-Phospho-D-gluconate. ATP + D-Gluconic acid <=> ADP + 6-Phospho-D-gluconate (R01737, EC 2.7.1.12). Catalysed by gluconokinase: Cylst_1639.
L-Aspartate 4-semialdehyde <=> (2S,4S)-4-Hydroxy-2,3,4,5-tetrahydrodipicolinate. L-Aspartate 4-semialdehyde + Pyruvate <=> (2S,4S)-4-Hydroxy-2,3,4,5-tetrahydrodipicolinate + H2O (R10147, EC 4.3.3.7). Catalysed by 4-hydroxy-tetrahydrodipicolinate synthase: Cylst_0252.
Urea <=> HCO3- + Ammonia. Urea + 2 H2O <=> HCO3- + 2 Ammonia (R13420, EC 3.5.1.5). Catalysed by urease subunit alpha: Cylst_4729; urease subunit beta: Cylst_4734; urease subunit gamma: Cylst_4735.
Ammonia <=> L-Glutamine. ATP + L-Glutamate + Ammonia <=> ADP + Orthophosphate + L-Glutamine (R00253, EC 6.3.1.2). Catalysed by glutamine synthetase: Cylst_0715.
Sulfate <=> Adenylyl sulfate. ADP + Sulfate <=> Orthophosphate + Adenylyl sulfate (R00530, EC 2.7.7.5). Catalysed by sulfate adenylyltransferase (ADP) / ATP adenylyltransferase: Cylst_2173.
3'-Phosphoadenylyl sulfate <=> Adenylyl sulfate. 3'-Phosphoadenylyl sulfate + H2O <=> Adenylyl sulfate + Orthophosphate (R00508, EC 3.1.3.7). Catalysed by 3'(2'), 5'-bisphosphate nucleotidase: Cylst_3865.
Methanethiol <=> Hydrogen sulfide. Methanethiol + Oxygen + H2O <=> Hydrogen sulfide + Formaldehyde + Hydrogen peroxide (R01851, EC 1.8.3.4). Catalysed by methanethiol oxidase: Cylst_0934.
Nitrogen <=> Ammonia. 16 ATP + Nitrogen + 8 Reduced ferredoxin + 8 H+ + 16 H2O <=> 16 Orthophosphate + 16 ADP + 8 Oxidized ferredoxin + 2 Ammonia + Hydrogen (R05185, EC 1.18.6.1). Catalysed by nitrogenase iron protein NifH: Cylst_0028, Cylst_0568, Cylst_5408; nitrogenase molybdenum-iron protein beta chain: Cylst_5433.
Thiosulfate <=> Sulfite. Thiosulfate + Cyanide ion <=> Sulfite + Thiocyanate (R01931, EC 2.8.1.1). Catalysed by thiosulfate/3-mercaptopyruvate sulfurtransferase: Cylst_0186, Cylst_0515.
D-Glucose 1-phosphate <=> UDP-glucose. UTP + D-Glucose 1-phosphate <=> Diphosphate + UDP-glucose (R00289, EC 2.7.7.9). Catalysed by UTP--glucose-1-phosphate uridylyltransferase: Cylst_0980; UTP---glucose-1-phosphate uridylyltransferase: Cylst_3834.
UDP-glucose <=> UDP-glucuronate. UDP-glucose + H2O + 2 NAD+ <=> UDP-glucuronate + 2 NADH + 2 H+ (R00286, EC 1.1.1.22). Catalysed by UDPglucose 6-dehydrogenase: Cylst_3189.
(R)-Lactate <=> Pyruvate. (R)-Lactate + NAD+ <=> Pyruvate + NADH + H+ (R00704, EC 1.1.1.28). Catalysed by D-lactate dehydrogenase: Cylst_0056.
Ethanol <=> Acetaldehyde. Ethanol + NADP+ <=> Acetaldehyde + NADPH + H+ (R00746, EC 1.1.1.2). Catalysed by alcohol dehydrogenase (NADP+): Cylst_6263.
Ethanol <=> Acetaldehyde. Ethanol + NAD+ <=> Acetaldehyde + NADH + H+ (R00754, EC 1.1.1.1). Catalysed by S-(hydroxymethyl)glutathione dehydrogenase / alcohol dehydrogenase: Cylst_3376; alcohol dehydrogenase, propanol-preferring: Cylst_3339.
D-Fructose 1-phosphate <=> Glycerone phosphate. D-Fructose 1-phosphate <=> Glycerone phosphate + D-Glyceraldehyde (R02568, EC 4.1.2.13). Catalysed by fructose-bisphosphate aldolase, class II: Cylst_6182; fructose-bisphosphate aldolase, class I: Cylst_0293.
beta-D-Glucose <=> D-Glucono-1,5-lactone. beta-D-Glucose + NAD+ <=> D-Glucono-1,5-lactone + NADH + H+ (R01520, EC 1.1.1.47). Catalysed by glucose 1-dehydrogenase: Cylst_4206.
beta-D-Glucose <=> D-Glucono-1,5-lactone. beta-D-Glucose + NADP+ <=> D-Glucono-1,5-lactone + NADPH + H+ (R01521, EC 1.1.1.47). Catalysed by glucose 1-dehydrogenase: Cylst_4206.
beta-D-Glucose <=> beta-D-Glucose 6-phosphate. ATP + beta-D-Glucose <=> ADP + beta-D-Glucose 6-phosphate (R01600, EC 2.7.1.2). Catalysed by glucokinase: Cylst_5890; glucokinase: Cylst_2763, Cylst_5513.
beta-D-Glucose <=> beta-D-Glucose 6-phosphate. Polyphosphate + beta-D-Glucose <=> Polyphosphate + beta-D-Glucose 6-phosphate (R02187, EC 2.7.1.63). Catalysed by polyphosphate glucokinase: Cylst_2449.
alpha-D-Glucose <=> alpha-D-Glucose 6-phosphate. ATP + alpha-D-Glucose <=> ADP + alpha-D-Glucose 6-phosphate (R01786, EC 2.7.1.2). Catalysed by glucokinase: Cylst_5890; glucokinase: Cylst_2763, Cylst_5513.
alpha-D-Glucose <=> alpha-D-Glucose 6-phosphate. Polyphosphate + alpha-D-Glucose <=> Polyphosphate + alpha-D-Glucose 6-phosphate (R02189, EC 2.7.1.63). Catalysed by polyphosphate glucokinase: Cylst_2449.
Benzoyl phosphate <=> Benzoate. Benzoyl phosphate + H2O <=> Benzoate + Orthophosphate (R01421, EC 3.6.1.7). Catalysed by acylphosphatase: Cylst_3340.
Pyridoxine <=> Pyridoxal. Pyridoxine + NADP+ <=> Pyridoxal + NADPH + H+ (R01708, EC 1.1.1.65). Catalysed by pyridoxine 4-dehydrogenase: Cylst_5933.
Pyridoxamine <=> Pyridoxal. Pyridoxamine + H2O + Oxygen <=> Pyridoxal + Ammonia + Hydrogen peroxide (R01710, EC 1.4.3.5). Catalysed by pyridoxamine 5'-phosphate oxidase: Cylst_3831, Cylst_4226.
Pyridoxine <=> Pyridoxal. Pyridoxine + Oxygen <=> Pyridoxal + Hydrogen peroxide (R01711, EC 1.4.3.5). Catalysed by pyridoxamine 5'-phosphate oxidase: Cylst_3831, Cylst_4226.
L-Homoserine <=> O-Phospho-L-homoserine. ATP + L-Homoserine <=> ADP + O-Phospho-L-homoserine (R01771, EC 2.7.1.39). Catalysed by homoserine kinase: Cylst_3092.
O-Phospho-L-homoserine <=> L-Threonine. O-Phospho-L-homoserine + H2O <=> L-Threonine + Orthophosphate (R01466, EC 4.2.3.1). Catalysed by threonine synthase: Cylst_0563, Cylst_1257.
L-Threonine <=> Glycine. L-Threonine <=> Glycine + Acetaldehyde (R00751, EC 4.1.2.48). Catalysed by threonine aldolase: Cylst_1260.
L-Homoserine <=> L-Aspartate 4-semialdehyde. L-Homoserine + NAD+ <=> L-Aspartate 4-semialdehyde + NADH + H+ (R01773, EC 1.1.1.3). Catalysed by homoserine dehydrogenase: Cylst_3488.
L-Homoserine <=> L-Aspartate 4-semialdehyde. L-Homoserine + NADP+ <=> L-Aspartate 4-semialdehyde + NADPH + H+ (R01775, EC 1.1.1.3). Catalysed by homoserine dehydrogenase: Cylst_3488.
LL-2,6-Diaminoheptanedioate <=> meso-2,6-Diaminoheptanedioate (R02735, EC 5.1.1.7). Catalysed by diaminopimelate epimerase: Cylst_1290.
meso-2,6-Diaminoheptanedioate <=> L-Lysine. meso-2,6-Diaminoheptanedioate <=> L-Lysine + CO2 (R00451, EC 4.1.1.20). Catalysed by diaminopimelate decarboxylase: Cylst_0985, Cylst_1127.
D-Allose 6-phosphate <=> D-Allulose 6-phosphate (R09030, EC 5.3.1.6). Catalysed by ribose 5-phosphate isomerase B: Cylst_2107.
2,3,4,5-Tetrahydrodipicolinate <=> (2S,4S)-4-Hydroxy-2,3,4,5-tetrahydrodipicolinate. 2,3,4,5-Tetrahydrodipicolinate + NAD+ + H2O <=> (2S,4S)-4-Hydroxy-2,3,4,5-tetrahydrodipicolinate + NADH + H+ (R04198, EC 1.17.1.8). Catalysed by 4-hydroxy-tetrahydrodipicolinate reductase: Cylst_4827.
2,3,4,5-Tetrahydrodipicolinate <=> (2S,4S)-4-Hydroxy-2,3,4,5-tetrahydrodipicolinate. 2,3,4,5-Tetrahydrodipicolinate + NADP+ + H2O <=> (2S,4S)-4-Hydroxy-2,3,4,5-tetrahydrodipicolinate + NADPH + H+ (R04199, EC 1.17.1.8). Catalysed by 4-hydroxy-tetrahydrodipicolinate reductase: Cylst_4827.
Protoanemonin <=> cis-Acetylacrylate. Protoanemonin + H2O <=> cis-Acetylacrylate (R05510, EC 3.1.1.45). Catalysed by carboxymethylenebutenolidase: Cylst_0261, Cylst_0307, Cylst_3371.
N-Succinyl-LL-2,6-diaminoheptanedioate <=> N-Succinyl-2-L-amino-6-oxoheptanedioate. N-Succinyl-LL-2,6-diaminoheptanedioate + 2-Oxoglutarate <=> N-Succinyl-2-L-amino-6-oxoheptanedioate + L-Glutamate (R04475, EC 2.6.1.17). Catalysed by acetylornithine/N-succinyldiaminopimelate aminotransferase: Cylst_4029.
cis-4-Carboxymethylenebut-2-en-4-olide <=> 2-Maleylacetate. cis-4-Carboxymethylenebut-2-en-4-olide + H2O <=> 2-Maleylacetate (R03893, EC 3.1.1.45). Catalysed by carboxymethylenebutenolidase: Cylst_0261, Cylst_0307, Cylst_3371.
Chloroacetaldehyde <=> Chloroacetic acid. Chloroacetaldehyde + NAD+ + H2O <=> Chloroacetic acid + NADH + H+ (R05286, EC 1.2.1.3). Catalysed by aldehyde dehydrogenase (NAD+): Cylst_0242, Cylst_5773.
trans-3-Chloro-2-propene-1-ol <=> trans-3-Chloroallyl aldehyde. trans-3-Chloro-2-propene-1-ol + NAD+ <=> trans-3-Chloroallyl aldehyde + NADH + H+ (R05233, EC 1.1.1.1). Catalysed by S-(hydroxymethyl)glutathione dehydrogenase / alcohol dehydrogenase: Cylst_3376; alcohol dehydrogenase, propanol-preferring: Cylst_3339.
trans-3-Chloroallyl aldehyde <=> trans-3-Chloroacrylic acid. trans-3-Chloroallyl aldehyde + H2O <=> trans-3-Chloroacrylic acid + 2 H+ (R05237, EC 1.2.1.3). Catalysed by aldehyde dehydrogenase (NAD+): Cylst_0242, Cylst_5773.
cis-3-Chloro-2-propene-1-ol <=> cis-3-Chloroallyl aldehyde. cis-3-Chloro-2-propene-1-ol + NAD+ <=> cis-3-Chloroallyl aldehyde + NADH + H+ (R05234, EC 1.1.1.1). Catalysed by S-(hydroxymethyl)glutathione dehydrogenase / alcohol dehydrogenase: Cylst_3376; alcohol dehydrogenase, propanol-preferring: Cylst_3339.
cis-3-Chloroallyl aldehyde <=> cis-3-Chloroacrylic acid. cis-3-Chloroallyl aldehyde + H2O <=> cis-3-Chloroacrylic acid + 2 H+ (R05238, EC 1.2.1.3). Catalysed by aldehyde dehydrogenase (NAD+): Cylst_0242, Cylst_5773.
cis-2-Chloro-4-carboxymethylenebut-2-en-1,4-olide <=> 2-Chloromaleylacetate. cis-2-Chloro-4-carboxymethylenebut-2-en-1,4-olide + H2O <=> 2-Chloromaleylacetate (R05511, EC 3.1.1.45). Catalysed by carboxymethylenebutenolidase: Cylst_0261, Cylst_0307, Cylst_3371.
trans-4-Carboxymethylenebut-2-en-4-olide <=> 2-Maleylacetate. trans-4-Carboxymethylenebut-2-en-4-olide + H2O <=> 2-Maleylacetate (R06838, EC 3.1.1.45). Catalysed by carboxymethylenebutenolidase: Cylst_0261, Cylst_0307, Cylst_3371.
1-Carboxybiuret <=> Urea-1,3-dicarboxylate. 1-Carboxybiuret + H2O <=> Urea-1,3-dicarboxylate + Ammonia (R12333, EC 3.5.1.131). Catalysed by 1-carboxybiuret hydrolase: Cylst_1741.
2,5-Dichloro-carboxymethylenebut-2-en-4-olide <=> 2,5-Dichloro-4-oxohex-2-enedioate. 2,5-Dichloro-carboxymethylenebut-2-en-4-olide + H2O <=> 2,5-Dichloro-4-oxohex-2-enedioate (R06835, EC 3.1.1.45). Catalysed by carboxymethylenebutenolidase: Cylst_0261, Cylst_0307, Cylst_3371.
1-Hydroxymethylnaphthalene <=> 1-Naphthaldehyde. 1-Hydroxymethylnaphthalene + NAD+ <=> 1-Naphthaldehyde + NADH + H+ (R06917, EC 1.1.1.1). Catalysed by S-(hydroxymethyl)glutathione dehydrogenase / alcohol dehydrogenase: Cylst_3376; alcohol dehydrogenase, propanol-preferring: Cylst_3339.
(2-Naphthyl)methanol <=> 2-Naphthaldehyde. (2-Naphthyl)methanol + NAD+ <=> 2-Naphthaldehyde + NADH + H+ (R06927, EC 1.1.1.1). Catalysed by S-(hydroxymethyl)glutathione dehydrogenase / alcohol dehydrogenase: Cylst_3376; alcohol dehydrogenase, propanol-preferring: Cylst_3339.
Trinitrotoluene <=> 4-Hydroxylamino-2,6-dinitrotoluene. Trinitrotoluene + 2 NADPH + 2 H+ <=> 4-Hydroxylamino-2,6-dinitrotoluene + 2 NADP+ + H2O (R08014, EC 1.-.-.-). Catalysed by N-ethylmaleimide reductase: Cylst_2464.
2,4-Diamino-6-nitrotoluene <=> 2,4-Diamino-6-hydroxylaminotoluene (R08034, EC 1.12.99.6). Catalysed by uptake hydrogenase small subunit: Cylst_5464.
Trinitrotoluene <=> 4-Hydroxylamino-2,6-dinitrotoluene. Trinitrotoluene + 2 NADH + 2 H+ <=> 4-Hydroxylamino-2,6-dinitrotoluene + 2 NAD+ + H2O (R08017, EC 1.-.-.-). Catalysed by N-ethylmaleimide reductase: Cylst_2464.
Trinitrotoluene <=> 2-Hydroxylamino-4,6-dinitrotoluene. Trinitrotoluene + 2 NADH + 2 H+ <=> 2-Hydroxylamino-4,6-dinitrotoluene + 2 NAD+ + H2O (R08042, EC 1.-.-.-). Catalysed by N-ethylmaleimide reductase: Cylst_2464.
5-Fluoromuconolactone <=> 2-Maleylacetate. 5-Fluoromuconolactone + H2O <=> 2-Maleylacetate + Hydrofluoric acid (R08120, EC 3.1.1.45). Catalysed by carboxymethylenebutenolidase: Cylst_0261, Cylst_0307, Cylst_3371.
4-Fluoromuconolactone <=> 2-Maleylacetate. 4-Fluoromuconolactone + H2O <=> 2-Maleylacetate + Hydrofluoric acid (R08121, EC 3.1.1.45). Catalysed by carboxymethylenebutenolidase: Cylst_0261, Cylst_0307, Cylst_3371.
L-Fucose <=> L-Fucono-1,5-lactone. L-Fucose + NAD+ <=> L-Fucono-1,5-lactone + NADH + H+ (R08926, EC 1.1.1.122). Catalysed by D-threo-aldose 1-dehydrogenase: Cylst_6410.
2,3,5-Trichlorodienelactone <=> 2,3,5-Trichloromaleylacetate. 2,3,5-Trichlorodienelactone + H2O <=> 2,3,5-Trichloromaleylacetate (R09136, EC 3.1.1.45). Catalysed by carboxymethylenebutenolidase: Cylst_0261, Cylst_0307, Cylst_3371.
3-Chloro-2-methyldienelactone <=> 3-Chloro-2-methylmaleylacetate. 3-Chloro-2-methyldienelactone + H2O <=> 3-Chloro-2-methylmaleylacetate (R09220, EC 3.1.1.45). Catalysed by carboxymethylenebutenolidase: Cylst_0261, Cylst_0307, Cylst_3371.
2-Chloro-5-methyl-cis-dienelactone <=> 2-Chloro-5-methylmaleylacetate. 2-Chloro-5-methyl-cis-dienelactone + H2O <=> 2-Chloro-5-methylmaleylacetate (R09222, EC 3.1.1.45). Catalysed by carboxymethylenebutenolidase: Cylst_0261, Cylst_0307, Cylst_3371.
Methanesulfonic acid <=> Sulfite. Methanesulfonic acid + Reduced FMN + Oxygen <=> FMN + Sulfite + H2O + Formaldehyde (R10206, EC 1.14.14.34, 1.14.14.5). Catalysed by alkanesulfonate monooxygenase: Cylst_1055.

Modules complete in this genome:
Pentose phosphate pathway (Pentose phosphate cycle) (M00004)
Pentose phosphate pathway, oxidative phase, glucose-6P => ribulose-5P (M00006)
Pentose phosphate pathway, non-oxidative phase, fructose-6P => ribose-5P (M00007)
Assimilatory sulfate reduction, sulfate => H2S (M00176)
Assimilatory nitrate reduction, nitrate => ammonia (M00531)
CAM (Crassulacean acid metabolism), dark (M00168)
Reductive pentose phosphate cycle (Calvin cycle) (M00165)

Related pathways:
Glycolysis / Gluconeogenesis; Citrate cycle (TCA cycle); Pentose phosphate pathway; Fructose and mannose metabolism; Ascorbate and aldarate metabolism; Purine metabolism; Glycine, serine and threonine metabolism; Lysine biosynthesis; Lysine degradation; Tyrosine metabolism; Phenylalanine metabolism; Chlorocyclohexane and chlorobenzene degradation; Benzoate degradation; Fluorobenzoate degradation; Inositol phosphate metabolism; Pyruvate metabolism; Toluene degradation; Chloroalkane and chloroalkene degradation; Naphthalene degradation; Aminobenzoate degradation; Glyoxylate and dicarboxylate metabolism; Nitrotoluene degradation; Styrene degradation; Methane metabolism; Carbon fixation in photosynthetic organisms; Vitamin B6 metabolism; Nicotinate and nicotinamide metabolism; Atrazine degradation; Nitrogen metabolism; Sulfur metabolism
